One subsystem of Model Exported from COBRA Toolbox (emilpaulitz/PCM), a genome-scale metabolic model of an organism or community that the file does not name: 10 reactions and 13 genes.

reaction | equation | compartment | EC | gene rule | PMID
2-(Nomega-L-arginino)succinate arginine-lyase (fumarate-forming) | N-(L-Arginino)succinate <=> L-Arginine + 2 H+, proton + Fumarate | chloroplast | 4.3.2.1 | ATYo_0_5G19120 | -
N2-Acetyl-L-ornithine:L-glutamate N-acetyltransferase | Glutamate + H+, proton + N-Acetylornithine => L-Ornithine + N-Acetyl-L-glutamate | chloroplast | 2.3.1.35 | ATYo_0_2G35960 | -
Carbamoyl-phosphate:L-ornithine carbamoyltransferase | L-Ornithine + Carbamoyl phosphate <=> Orthophosphate + L-Citrulline | chloroplast | 2.1.3.3 | ATYo_0_1G67700 | -
L-Citrulline:L-aspartate ligase (AMP-forming) | Adenosine 5-triphosphate + Aspartate + L-Citrulline => Diphosphate, Pyrophosphate + Adenosine 5-monophosphate + N-(L-Arginino)succinate | chloroplast | 6.3.4.5 | ATYo_0_4G32110 | -
ATP:N-acetyl-L-glutamate 5-phosphotransferase | Adenosine 5-triphosphate + H+, proton + N-Acetyl-L-glutamate <=> Adenosine 5-diphosphate + N-Acetyl-L-glutamate 5-phosphate | chloroplast | 2.7.2.8 | ATYo_0_3G52460 | -
N-acetyl-L-glutamate-5-semialdehyde:NADP+ 5-oxidoreductase (phosphrylating) | NADP+ + Orthophosphate + H+, proton + N-Acetyl-L-glutamate 5-semialdehyde <=> NADPH + N-Acetyl-L-glutamate 5-phosphate | chloroplast | 1.2.1.38 | ATYo_0_2G19620 | -
acetyl-CoA:L-glutamate N-acetyltransferase | [FA0705] CoA 2:0 [Acetyl coenzyme A] + Glutamate + H+, proton <=> CoA + N-Acetyl-L-glutamate | chloroplast | 2.3.1.1 | At2g22910 or At2g37500 or At4g37670 | -
N2-Acetyl-L-ornithine:2-oxoglutarate aminotransferase | alpha-Ketoglutarate, 2-Oxoglutarate + H+, proton + N-Acetylornithine <=> Glutamate + N-Acetyl-L-glutamate 5-semialdehyde | chloroplast | 2.6.1.11 | ATYo_0_1G72720 | -
Gln synthetase | Adenosine 5-triphosphate + Ammonia + Glutamate => Adenosine 5-diphosphate + Orthophosphate + Glutamine + H+, proton | chloroplast | 6.3.1.2 | ATYo_0_5G36110 | -
CBP synthase | H2O, water + 2 Adenosine 5-triphosphate + Glutamine + Bicarbonate => 2 Adenosine 5-diphosphate + Orthophosphate + Glutamate + 2 H+, proton + Carbamoyl phosphate | chloroplast | 6.3.5.5 | ATYo_0_1G36900 and ATYo_0_3G36730 | -

Genes: ATYo_0_5G19120, ATYo_0_1G67700, ATYo_0_4G32110, ATYo_0_2G35960, ATYo_0_1G72720, ATYo_0_3G52460, ATYo_0_2G19620, ATYo_0_1G36900, ATYo_0_3G36730, ATYo_0_5G36110, At2g22910, At2g37500, At4g37670

Subsystem: MetaCyc:L-arginine biosynthesis II (acetyl cycle)